# Pentose phosphate pathway - Streptococcus pneumoniae SPN994039 (serotype 3)
KEGG pathway spno00030
Organism: Streptococcus pneumoniae SPN994039 (serotype 3) (Prokaryotes > Bacteria > Bacilli > Streptococcus)
Derived from the reference map by orthology, which does not show that the pathway is active here.
Class: Metabolism > Carbohydrate metabolism

[Pentose phosphate pathway, oxidative phase, glucose-6P => ribulose-5P (module M00006, complete in this genome)]
(1) beta-D-Glucose 6-phosphate => D-Glucono-1,5-lactone 6-phosphate. beta-D-Glucose 6-phosphate + NADP+ <=> D-Glucono-1,5-lactone 6-phosphate + NADPH + H+ (R02736, EC 1.1.1.363, 1.1.1.49). Catalysed by glucose-6-phosphate 1-dehydrogenase: zwf (SPN994039_11020). Alternatively: beta-D-Glucose 6-phosphate + NAD+ <=> D-Glucono-1,5-lactone 6-phosphate + NADH + H+ (R10907, EC 1.1.1.363). Catalysed by glucose-6-phosphate 1-dehydrogenase: zwf.
(2) D-Glucono-1,5-lactone 6-phosphate => 6-Phospho-D-gluconate. D-Glucono-1,5-lactone 6-phosphate + H2O <=> 6-Phospho-D-gluconate (R02035, EC 3.1.1.31). Catalysed by 6-phosphogluconolactonase: SPN994039_13070.
(3) 6-Phospho-D-gluconate => D-Ribulose 5-phosphate. 6-Phospho-D-gluconate + NADP+ <=> D-Ribulose 5-phosphate + CO2 + NADPH + H+ (R01528, EC 1.1.1.44). Catalysed by 6-phosphogluconate dehydrogenase: gnd (SPN994039_03660). Alternatively: 6-Phospho-D-gluconate + NAD+ <=> D-Ribulose 5-phosphate + CO2 + NADH + H+ (R10221, EC 1.1.1.343). Catalysed by 6-phosphogluconate dehydrogenase: gnd.

[Pentose phosphate pathway (Pentose phosphate cycle) (module M00004, partly present)]
(1) beta-D-Glucose 6-phosphate => D-Glucono-1,5-lactone 6-phosphate. Reaction R02736 (zwf), as in step 1 of module M00006. Alternatively: Reaction R10907 (zwf), as in step 1 of module M00006.
(2) D-Glucono-1,5-lactone 6-phosphate => 6-Phospho-D-gluconate. Reaction R02035 (SPN994039_13070), as in step 2 of module M00006.
(3) 6-Phospho-D-gluconate => D-Ribulose 5-phosphate. Reaction R01528 (gnd), as in step 3 of module M00006. Alternatively: Reaction R10221 (gnd), as in step 3 of module M00006.
(4) D-Ribulose 5-phosphate <=> D-Xylulose 5-phosphate (R01529, EC 5.1.3.1). Catalysed by ribulose-phosphate 3-epimerase: rpe (SPN994039_17350).
(5) From the product of step 3: D-Ribulose 5-phosphate <=> D-Ribose 5-phosphate. D-Ribose 5-phosphate <=> D-Ribulose 5-phosphate (R01056, EC 5.3.1.6). Catalysed by ribose 5-phosphate isomerase A: rpiA (SPN994039_07330).
(6) D-Ribose 5-phosphate + D-Xylulose 5-phosphate <=> Sedoheptulose 7-phosphate + D-Glyceraldehyde 3-phosphate. Sedoheptulose 7-phosphate + D-Glyceraldehyde 3-phosphate <=> D-Ribose 5-phosphate + D-Xylulose 5-phosphate (R01641, EC 2.2.1.1). Catalysed by transketolase: SPN994039_09470, SPN994039_09480, SPN994039_14060, tkt (SPN994039_17810), SPN994039_18730, SPN994039_18740.
(7) Sedoheptulose 7-phosphate + D-Glyceraldehyde 3-phosphate <=> D-Erythrose 4-phosphate + D-Fructose 6-phosphate. Reaction R08575. No gene is listed for this step.
(8) D-Erythrose 4-phosphate + D-Xylulose 5-phosphate <=> D-Fructose 6-phosphate + D-Glyceraldehyde 3-phosphate. D-Fructose 6-phosphate + D-Glyceraldehyde 3-phosphate <=> D-Erythrose 4-phosphate + D-Xylulose 5-phosphate (R01067, EC 2.2.1.1). Catalysed by transketolase: SPN994039_09470, SPN994039_09480, SPN994039_14060, tkt, SPN994039_18730, SPN994039_18740.
(9) D-Fructose 6-phosphate <=> alpha-D-Glucose 6-phosphate. alpha-D-Glucose 6-phosphate <=> D-Fructose 6-phosphate (R13199, EC 5.3.1.9). Catalysed by glucose-6-phosphate isomerase: pgi (SPN994039_18200).
(10) alpha-D-Glucose 6-phosphate <=> beta-D-Glucose 6-phosphate (R02739, EC 5.3.1.9). Catalysed by glucose-6-phosphate isomerase: pgi.

[Formaldehyde assimilation, ribulose monophosphate pathway (module M00345, partly present)]
(1) D-Ribulose 5-phosphate + Formaldehyde <=> D-arabino-Hex-3-ulose 6-phosphate. Reaction R05338. No gene is listed for this step.
(2) D-arabino-Hex-3-ulose 6-phosphate <=> D-Fructose 6-phosphate. Reaction R05339. No gene is listed for this step.
(3) D-Fructose 6-phosphate => D-Fructose 1,6-bisphosphate. ATP + D-Fructose 6-phosphate <=> ADP + D-Fructose 1,6-bisphosphate (R00756, EC 2.7.1.11). Catalysed by 6-phosphofructokinase 1: pfk (SPN994039_07940).
(4) D-Fructose 1,6-bisphosphate <=> D-Glyceraldehyde 3-phosphate. D-Fructose 1,6-bisphosphate <=> Glycerone phosphate + D-Glyceraldehyde 3-phosphate (R01068, EC 4.1.2.13). Catalysed by fructose-bisphosphate aldolase, class II: fba (SPN994039_05440).

[Further reactions]
  2-Dehydro-3-deoxy-6-phospho-D-gluconate <=> D-Glyceraldehyde 3-phosphate + Pyruvate (R05605, EC 4.1.2.14). Catalysed by 2-dehydro-3-deoxyphosphogluconate aldolase / (4S)-4-hydroxy-2-oxoglutarate aldolase: kgdA (SPN994039_03230).
  D-Ribose 5-phosphate <=> 5-Phospho-alpha-D-ribose 1-diphosphate. ATP + D-Ribose 5-phosphate <=> AMP + 5-Phospho-alpha-D-ribose 1-diphosphate (R01049, EC 2.7.6.1). Catalysed by ribose-phosphate pyrophosphokinase: prsA1 (SPN994039_00730), prsA2 (SPN994039_09940).
  2-Dehydro-3-deoxy-D-gluconate => 2-Dehydro-3-deoxy-6-phospho-D-gluconate. ATP + 2-Dehydro-3-deoxy-D-gluconate <=> ADP + 2-Dehydro-3-deoxy-6-phospho-D-gluconate (R01541, EC 2.7.1.45). Catalysed by 2-dehydro-3-deoxygluconokinase: SPN994039_03240.
  D-Glyceraldehyde 3-phosphate => 3-Phospho-D-glycerate. D-Glyceraldehyde 3-phosphate + NADP+ + H2O <=> 3-Phospho-D-glycerate + NADPH + H+ (R01058, EC 1.2.1.9). Catalysed by glyceraldehyde-3-phosphate dehydrogenase (NADP+): gapN (SPN994039_10150).
  alpha-D-Glucose 6-phosphate <=> beta-D-Fructose 6-phosphate (R02740, EC 5.3.1.9). Catalysed by glucose-6-phosphate isomerase: pgi.
  alpha-D-Ribose 1-phosphate <=> D-Ribose 5-phosphate (R01057, EC 5.4.2.2, 5.4.2.7). Catalysed by phosphoglucomutase: pgm (SPN994039_03570), pgmA (SPN994039_13000); phosphopentomutase: deoB (SPN994039_07340).
  2-Deoxy-D-ribose 1-phosphate <=> 2-Deoxy-D-ribose 5-phosphate (R02749, EC 5.4.2.7). Catalysed by phosphopentomutase: deoB.
  2-Deoxy-D-ribose 5-phosphate <=> D-Glyceraldehyde 3-phosphate. 2-Deoxy-D-ribose 5-phosphate <=> D-Glyceraldehyde 3-phosphate + Acetaldehyde (R01066, EC 4.1.2.4). Catalysed by deoxyribose-phosphate aldolase: deoC (SPN994039_07450).

[Modules complete in this genome]
  PRPP biosynthesis, ribose-5P => PRPP (M00005)
  Pentose phosphate pathway, oxidative phase, glucose-6P => ribulose-5P (M00006)
